Propanoate metabolism in Azospira oryzae PS
Subsystem of KBase model GCF_000236665.1, a genome-scale metabolic model of Azospira oryzae PS. It holds 6 reactions and 5 genes.
The model file names no subsystems; reactions are grouped by the subsystem or pathway that their identifiers have in BiGG, VMH, KEGG or MetaCyc, so a group may be only a fragment of its pathway.

- PPi + Propionyladenylate → ATP + Propionate in the cytosol. ATP:propanoate adenylyltransferase (EC 6.2.1.1, 6.2.1.17), encoded by DSUI_RS09765 and DSUI_RS10650.
- ATP + CoA + Propionate ⇌ ADP + Phosphate + Propionyl-CoA in the cytosol. Propanoate:CoA ligase (ADP-forming) (EC 6.2.1.13), encoded by DSUI_RS14305 and DSUI_RS09765 and DSUI_RS10650.
- Phosphate + Propionyl-CoA ⇌ CoA + Propionyl phosphate in the cytosol. propanoyl-CoA:phosphate propanoyltransferase (EC 2.3.1.-, 2.3.1.222, 2.3.1.8), encoded by DSUI_RS14835.
- ATP + Propionate ⇌ ADP + Propionyl phosphate in the cytosol. ATP:propanoate phosphotransferase (EC 2.7.2.1, 2.7.2.15), encoded by DSUI_RS14840.
- CoA + Propionyladenylate → AMP + H+ + Propionyl-CoA in the cytosol. Propionyladenylate:CoA propionyltransferase (EC 6.2.1.1, 6.2.1.17), encoded by DSUI_RS09765 and DSUI_RS10650.
- Acetate + Acetoacetyl-CoA → Acetyl-CoA + Acetoacetate in the cytosol. Acetoacetyl-CoA:acetate CoA-transferase (EC 2.8.3.-, 2.8.3.8), no gene assigned.

Genes: DSUI_RS14835, DSUI_RS09765, DSUI_RS10650, DSUI_RS14305, DSUI_RS14840